Organism: Bos taurus
Category: Metabolite Pathway / Metabolic
Propagated by homology from SMP0041903

Description
A triglyceride (TG, triacylglycerol, TAG, or triacylglyceride) is an ester derived from glycerol and three fatty acids. Triglycerides are the main constituents of body fat in humans and other animals, as well as vegetable fat. They are also present in the blood to enable the bidirectional transference of adipose fat and blood glucose from the liver, and are a major component of human skin oils. (Wikipedia) De novo biosynthesis of triglycerides is also known as the phosphatidic acid pathway, and it is mainly associated with the liver and adipose tissue. All membrane-localized enzymes are coloured dark green in the image. First, dihydroxyacetone phosphate (or glycerone phosphate) from glycolysis is used by the cytosolic enzyme glycerol-3-phosphate dehydrogenase [NAD(+)] to synthesize sn-glycerol 3-phosphate. Second, the mitochondrial outer membrane enzyme glycerol-3-phosphate acyltransferase esterifies an acyl-group to the sn-1 position of sn-glycerol 3-phosphate to form 1-acyl-sn-glycerol 3-phosphate (lysophosphatidic acid or LPA). The next three steps are localized to the endoplasmic reticulum membrane. The enzyme 1-acyl-sn-glycerol-3-phosphate acyltransferase converts LPA into phosphatidic acid (1,2-diacyl-sn-glycerol 3-phosphate) by esterifying an acyl-group to the sn-2 position of the glycerol backbone. Next, magnesium-dependent phosphatidate phosphatase catalyzes the conversion of phosphatidic acid into diacylglycerol. Last, the enzyme diacylglycerol O-acyltransferase synthesizes triacylglycerol from diacylglycerol and a fatty acyl-CoA.

Reactions among these elements
1. Dihydroxyacetone phosphate + NADH => Glycerol 3-phosphate + NAD; catalysed by Glycerol-3-phosphate dehydrogenase [NAD(+)], cytoplasmic (GPD1)
2. Isodocosanoyl-CoA + Glycerol 3-phosphate => Coenzyme A + LysoPA(i-22:0/0:0); catalysed by Glycerol-3-phosphate acyltransferase (GNPAT)
3. LysoPA(i-22:0/0:0) + Docosanoyl-CoA => Coenzyme A + PA(i-22:0/22:0); catalysed by 1-Acyl-sn-glycerol-3-phosphate acyltransferase
4. PA(i-22:0/22:0) + Water => DG(i-22:0/22:0/0:0) + Phosphate; catalysed by Phosphatidate phosphatase

Proteins
Glycerol-3-phosphate dehydrogenase [NAD(+)], cytoplasmic (GPD1, Q5EA88)

Metabolites
Coenzyme A; DG(i-22:0/22:0/0:0); Dihydroxyacetone phosphate; Docosanoyl-CoA; Glycerol 3-phosphate; Hydrogen Ion; Isodocosanoyl-CoA; LysoPA(i-22:0/0:0); NAD; NADH; PA(i-22:0/22:0); Phosphate; TG(i-22:0/22:0/16:0); Water

References
PMID 16305752, PMID 16276094, PMID 11860120, PMID 19393038, PMID 11827942, PMID 12077321

Pathway: De Novo Triacylglycerol Biosynthesis TG(i-22:0/22:0/16:0) (SMP0165258, PW166927)